Fatty acid biosynthesis - Staphylococcus aureus subsp. aureus ST228/10497 (MRSA)
KEGG pathway sauj00061
Organism: Staphylococcus aureus subsp. aureus ST228/10497 (MRSA) (Prokaryotes > Bacteria > Bacilli > Staphylococcus)
The steps and any description are KEGG's general ones. This genome's genes are matched to them by orthology.
Class: Metabolism > Lipid metabolism

## Fatty acid biosynthesis, initiation (module M00082, complete in this genome)
Step 1: Acetyl-CoA <=> Malonyl-CoA. ATP + Acetyl-CoA + HCO3- <=> ADP + Orthophosphate + Malonyl-CoA (R00742, EC 6.4.1.2). Catalysed by acetyl-CoA carboxylase, biotin carboxylase subunit: accC (SAI2T2_1011100), accC_1 (SAI2T2_1011690); acetyl-CoA carboxylase carboxyl transferase subunit alpha: accA (SAI2T2_1012410); acetyl-CoA carboxylase carboxyl transferase subunit beta: accD (SAI2T2_1012420); acetyl-CoA carboxylase biotin carboxyl carrier protein: accB (SAI2T2_1011110).
Step 2: Malonyl-CoA => Malonyl-[acyl-carrier protein]. Malonyl-CoA + Acyl-carrier protein <=> CoA + Malonyl-[acyl-carrier protein] (R01626, EC 2.3.1.39). Catalysed by [acyl-carrier-protein] S-malonyltransferase: fabD (SAI2T2_1008790).
Step 3: From the substrate of step 1: Acetyl-CoA => Acetyl-[acyl-carrier protein]. Reaction R01624. No gene is listed for this step.
Step 4: Acetyl-[acyl-carrier protein] + Malonyl-[acyl-carrier protein] => Acetoacetyl-[acp]. Acetyl-[acyl-carrier protein] + Malonyl-[acyl-carrier protein] <=> Acetoacetyl-[acp] + CO2 + Acyl-carrier protein (R04355, EC 2.3.1.179). Catalysed by 3-oxoacyl-[acyl-carrier-protein] synthase II: SAI2T2_1006920.
* Alternative to steps 3-4: Acetyl-CoA + Malonyl-[acyl-carrier protein] => Acetoacetyl-[acp]. Acetyl-CoA + Malonyl-[acyl-carrier protein] <=> Acetoacetyl-[acp] + CoA + CO2 (R10707, EC 2.3.1.180). Catalysed by 3-oxoacyl-[acyl-carrier-protein] synthase III: fabH (SAI2T2_1006910).

## Further reactions
* Acetoacetyl-[acp] <=> (3R)-3-Hydroxybutanoyl-[acyl-carrier protein]. (3R)-3-Hydroxybutanoyl-[acyl-carrier protein] + NADP+ <=> Acetoacetyl-[acp] + NADPH + H+ (R04533, EC 1.1.1.100). Catalysed by 3-oxoacyl-[acyl-carrier protein] reductase: fabG (SAI2T2_1008800), SAI2T2_1009220.
* But-2-enoyl-[acyl-carrier protein] <=> Butyryl-[acp]. Butyryl-[acp] + NAD+ <=> But-2-enoyl-[acyl-carrier protein] + NADH + H+ (R04429, EC 1.3.1.9). Catalysed by enoyl-[acyl-carrier protein] reductase I: fabI (SAI2T2_1007150).
* But-2-enoyl-[acyl-carrier protein] <=> Butyryl-[acp]. Butyryl-[acp] + NADP+ <=> But-2-enoyl-[acyl-carrier protein] + NADPH + H+ (R04430, EC 1.3.1.10). Catalysed by enoyl-[acyl-carrier protein] reductase I: fabI.
* Butyryl-[acp] + Malonyl-[acyl-carrier protein] => 3-Oxohexanoyl-[acp]. Butyryl-[acp] + Malonyl-[acyl-carrier protein] <=> 3-Oxohexanoyl-[acp] + CO2 + Acyl-carrier protein (R04952, EC 2.3.1.179). Catalysed by 3-oxoacyl-[acyl-carrier-protein] synthase II: SAI2T2_1006920.
* 3-Oxohexanoyl-[acp] <=> (3R)-3-Hydroxyhexanoyl-[acyl-carrier protein]. (3R)-3-Hydroxyhexanoyl-[acyl-carrier protein] + NADP+ <=> 3-Oxohexanoyl-[acp] + NADPH + H+ (R04953, EC 1.1.1.100). Catalysed by 3-oxoacyl-[acyl-carrier protein] reductase: fabG, SAI2T2_1009220.
* trans-Hex-2-enoyl-[acp] <=> Hexanoyl-[acp]. Hexanoyl-[acp] + NAD+ <=> trans-Hex-2-enoyl-[acp] + NADH + H+ (R04955, EC 1.3.1.9). Catalysed by enoyl-[acyl-carrier protein] reductase I: fabI.
* trans-Hex-2-enoyl-[acp] <=> Hexanoyl-[acp]. Hexanoyl-[acp] + NADP+ <=> trans-Hex-2-enoyl-[acp] + NADPH + H+ (R04956, EC 1.3.1.10). Catalysed by enoyl-[acyl-carrier protein] reductase I: fabI.
* Hexanoyl-[acp] + Malonyl-[acyl-carrier protein] => 3-Oxooctanoyl-[acp]. Hexanoyl-[acp] + Malonyl-[acyl-carrier protein] <=> 3-Oxooctanoyl-[acp] + CO2 + Acyl-carrier protein (R04957, EC 2.3.1.179). Catalysed by 3-oxoacyl-[acyl-carrier-protein] synthase II: SAI2T2_1006920.
* 3-Oxooctanoyl-[acp] <=> (3R)-3-Hydroxyoctanoyl-[acyl-carrier protein]. (3R)-3-Hydroxyoctanoyl-[acyl-carrier protein] + NADP+ <=> 3-Oxooctanoyl-[acp] + NADPH + H+ (R04536, EC 1.1.1.100). Catalysed by 3-oxoacyl-[acyl-carrier protein] reductase: fabG, SAI2T2_1009220.
* trans-Oct-2-enoyl-[acp] <=> Octanoyl-[acp]. Octanoyl-[acp] + NAD+ <=> trans-Oct-2-enoyl-[acp] + NADH + H+ (R04958, EC 1.3.1.9). Catalysed by enoyl-[acyl-carrier protein] reductase I: fabI.
* trans-Oct-2-enoyl-[acp] <=> Octanoyl-[acp]. Octanoyl-[acp] + NADP+ <=> trans-Oct-2-enoyl-[acp] + NADPH + H+ (R04959, EC 1.3.1.10). Catalysed by enoyl-[acyl-carrier protein] reductase I: fabI.
* Octanoyl-[acp] + Malonyl-[acyl-carrier protein] => 3-Oxodecanoyl-[acp]. Octanoyl-[acp] + Malonyl-[acyl-carrier protein] <=> 3-Oxodecanoyl-[acp] + CO2 + Acyl-carrier protein (R04960, EC 2.3.1.179). Catalysed by 3-oxoacyl-[acyl-carrier-protein] synthase II: SAI2T2_1006920.
* 3-Oxodecanoyl-[acp] <=> (3R)-3-Hydroxydecanoyl-[acyl-carrier protein]. (3R)-3-Hydroxydecanoyl-[acyl-carrier protein] + NADP+ <=> 3-Oxodecanoyl-[acp] + NADPH (R04534, EC 1.1.1.100). Catalysed by 3-oxoacyl-[acyl-carrier protein] reductase: fabG, SAI2T2_1009220.
* trans-Dec-2-enoyl-[acp] <=> Decanoyl-[acp]. Decanoyl-[acp] + NAD+ <=> trans-Dec-2-enoyl-[acp] + NADH + H+ (R04961, EC 1.3.1.9). Catalysed by enoyl-[acyl-carrier protein] reductase I: fabI.
* trans-Dec-2-enoyl-[acp] <=> Decanoyl-[acp]. Decanoyl-[acp] + NADP+ <=> trans-Dec-2-enoyl-[acp] + NADPH + H+ (R04962, EC 1.3.1.10). Catalysed by enoyl-[acyl-carrier protein] reductase I: fabI.
* Decanoyl-[acp] + Malonyl-[acyl-carrier protein] => 3-Oxododecanoyl-[acp]. Decanoyl-[acp] + Malonyl-[acyl-carrier protein] <=> 3-Oxododecanoyl-[acp] + CO2 + Acyl-carrier protein (R04963, EC 2.3.1.179). Catalysed by 3-oxoacyl-[acyl-carrier-protein] synthase II: SAI2T2_1006920.
* 3-Oxododecanoyl-[acp] <=> (3R)-3-Hydroxydodecanoyl-[acyl-carrier protein]. (3R)-3-Hydroxydodecanoyl-[acyl-carrier protein] + NADP+ <=> 3-Oxododecanoyl-[acp] + NADPH + H+ (R04964, EC 1.1.1.100). Catalysed by 3-oxoacyl-[acyl-carrier protein] reductase: fabG, SAI2T2_1009220.
* trans-Dodec-2-enoyl-[acp] <=> Dodecanoyl-[acyl-carrier protein]. Dodecanoyl-[acyl-carrier protein] + NAD+ <=> trans-Dodec-2-enoyl-[acp] + NADH + H+ (R04724, EC 1.3.1.9). Catalysed by enoyl-[acyl-carrier protein] reductase I: fabI.
* trans-Dodec-2-enoyl-[acp] <=> Dodecanoyl-[acyl-carrier protein]. Dodecanoyl-[acyl-carrier protein] + NADP+ <=> trans-Dodec-2-enoyl-[acp] + NADPH + H+ (R04725, EC 1.3.1.10). Catalysed by enoyl-[acyl-carrier protein] reductase I: fabI.
* Dodecanoyl-[acyl-carrier protein] + Malonyl-[acyl-carrier protein] => 3-Oxotetradecanoyl-[acp]. Dodecanoyl-[acyl-carrier protein] + Malonyl-[acyl-carrier protein] <=> 3-Oxotetradecanoyl-[acp] + CO2 + Acyl-carrier protein (R04726, EC 2.3.1.179). Catalysed by 3-oxoacyl-[acyl-carrier-protein] synthase II: SAI2T2_1006920.
* 3-Oxotetradecanoyl-[acp] <=> (3R)-3-Hydroxytetradecanoyl-[acyl-carrier protein]. (3R)-3-Hydroxytetradecanoyl-[acyl-carrier protein] + NADP+ <=> 3-Oxotetradecanoyl-[acp] + NADPH + H+ (R04566, EC 1.1.1.100). Catalysed by 3-oxoacyl-[acyl-carrier protein] reductase: fabG, SAI2T2_1009220.
* trans-Tetradec-2-enoyl-[acp] <=> Tetradecanoyl-[acp]. Tetradecanoyl-[acp] + NAD+ <=> trans-Tetradec-2-enoyl-[acp] + NADH + H+ (R04966, EC 1.3.1.9). Catalysed by enoyl-[acyl-carrier protein] reductase I: fabI.
* trans-Tetradec-2-enoyl-[acp] <=> Tetradecanoyl-[acp]. Tetradecanoyl-[acp] + NADP+ <=> trans-Tetradec-2-enoyl-[acp] + NADPH + H+ (R04967, EC 1.3.1.10). Catalysed by enoyl-[acyl-carrier protein] reductase I: fabI.
* Tetradecanoyl-[acp] + Malonyl-[acyl-carrier protein] => 3-Oxohexadecanoyl-[acp]. Tetradecanoyl-[acp] + Malonyl-[acyl-carrier protein] <=> 3-Oxohexadecanoyl-[acp] + CO2 + Acyl-carrier protein (R04968, EC 2.3.1.179). Catalysed by 3-oxoacyl-[acyl-carrier-protein] synthase II: SAI2T2_1006920.
* 3-Oxohexadecanoyl-[acp] <=> (3R)-3-Hydroxypalmitoyl-[acyl-carrier protein]. (3R)-3-Hydroxypalmitoyl-[acyl-carrier protein] + NADP+ <=> 3-Oxohexadecanoyl-[acp] + NADPH + H+ (R04543, EC 1.1.1.100). Catalysed by 3-oxoacyl-[acyl-carrier protein] reductase: fabG, SAI2T2_1009220.
* trans-Hexadec-2-enoyl-[acp] <=> Hexadecanoyl-[acp]. Hexadecanoyl-[acp] + NAD+ <=> trans-Hexadec-2-enoyl-[acp] + NADH + H+ (R04969, EC 1.3.1.9). Catalysed by enoyl-[acyl-carrier protein] reductase I: fabI.
* trans-Hexadec-2-enoyl-[acp] <=> Hexadecanoyl-[acp]. Hexadecanoyl-[acp] + NADP+ <=> trans-Hexadec-2-enoyl-[acp] + NADPH + H+ (R04970, EC 1.3.1.10). Catalysed by enoyl-[acyl-carrier protein] reductase I: fabI.
* Hexadecanoic acid => Palmitoyl-CoA. ATP + Hexadecanoic acid + CoA <=> AMP + Palmitoyl-CoA + Diphosphate (R01280, EC 6.2.1.3). Catalysed by long-chain-fatty-acid---CoA ligase: SAI2T2_1001790.
* Acyl-[acyl-carrier protein] + Malonyl-[acyl-carrier protein] => 3-Oxoacyl-[acyl-carrier protein]. Acyl-[acyl-carrier protein] + Malonyl-[acyl-carrier protein] <=> 3-Oxoacyl-[acyl-carrier protein] + CO2 + Acyl-carrier protein (R02768, EC 2.3.1.179). Catalysed by 3-oxoacyl-[acyl-carrier-protein] synthase II: SAI2T2_1006920.
* 3-Oxoacyl-[acyl-carrier protein] <=> (3R)-3-Hydroxyacyl-[acyl-carrier protein]. (3R)-3-Hydroxyacyl-[acyl-carrier protein] + NADP+ <=> 3-Oxoacyl-[acyl-carrier protein] + NADPH + H+ (R02767, EC 1.1.1.100). Catalysed by 3-oxoacyl-[acyl-carrier protein] reductase: fabG, SAI2T2_1009220.
* trans-2,3-Dehydroacyl-[acyl-carrier protein] <=> Acyl-[acyl-carrier protein]. Acyl-[acyl-carrier protein] + NAD+ <=> trans-2,3-Dehydroacyl-[acyl-carrier protein] + NADH + H+ (R01403, EC 1.3.1.9). Catalysed by enoyl-[acyl-carrier protein] reductase I: fabI.
* trans-2,3-Dehydroacyl-[acyl-carrier protein] <=> Acyl-[acyl-carrier protein]. Acyl-[acyl-carrier protein] + NADP+ <=> trans-2,3-Dehydroacyl-[acyl-carrier protein] + NADPH + H+ (R01404, EC 1.3.1.10). Catalysed by enoyl-[acyl-carrier protein] reductase I: fabI.
* Hexadecanoyl-[acp] + Malonyl-[acyl-carrier protein] => 3-Oxostearoyl-[acp]. Hexadecanoyl-[acp] + Malonyl-[acyl-carrier protein] <=> 3-Oxostearoyl-[acp] + Acyl-carrier protein + CO2 (R07762, EC 2.3.1.179). Catalysed by 3-oxoacyl-[acyl-carrier-protein] synthase II: SAI2T2_1006920.
* 3-Oxostearoyl-[acp] <=> (3R)-3-Hydroxyoctadecanoyl-[acyl-carrier protein]. 3-Oxostearoyl-[acp] + NADPH + H+ <=> (3R)-3-Hydroxyoctadecanoyl-[acyl-carrier protein] + NADP+ (R07763, EC 1.1.1.100). Catalysed by 3-oxoacyl-[acyl-carrier protein] reductase: fabG, SAI2T2_1009220.
* (2E)-Octadecenoyl-[acp] <=> Octadecanoyl-[acyl-carrier protein]. (2E)-Octadecenoyl-[acp] + NADH + H+ <=> Octadecanoyl-[acyl-carrier protein] + NAD+ (R07765, EC 1.3.1.9). Catalysed by enoyl-[acyl-carrier protein] reductase I: fabI.
* Long-chain fatty acid => Long-chain acyl-CoA. ATP + Long-chain fatty acid + CoA <=> AMP + Diphosphate + Long-chain acyl-CoA (R00390, EC 6.2.1.3). Catalysed by long-chain-fatty-acid---CoA ligase: SAI2T2_1001790.

## Modules complete in this genome
* beta-Oxidation, acyl-CoA synthesis (M00086)
* Fatty acid biosynthesis, initiation (M00082)
